One subsystem of Synechocystis sp. PCC 6803_GCF_001318385.1.seed (wupeng1998/PEAR), a genome-scale metabolic model of Synechocystis sp. PCC 6803: 15 reactions and 19 genes.
The model file names no subsystems; reactions are grouped by the subsystem or pathway that their identifiers have in BiGG, VMH, KEGG or MetaCyc, so a group may be only a fragment of its pathway.

1. ATP:pyruvate 2-O-phosphotransferase, EC 2.7.1.40
   ATP + Pyruvate → ADP + Phosphoenolpyruvate + H+  (cytosol)
   Genes: WP_010872204.1 or WP_010873849.1

2. 2-phospho-D-glycerate hydro-lyase (phosphoenolpyruvate-forming), EC 4.2.1.11
   2-Phospho-D-glycerate ⇌ H2O + Phosphoenolpyruvate  (cytosol)
   Genes: WP_010874230.1

3. beta-D-Glucose 6-phosphate ketol-isomerase, EC 5.3.1.9
   beta-D-Glucose 6-phosphate ⇌ D-fructose-6-phosphate  (cytosol)
   Genes: WP_010872791.1

4. 2-Phospho-D-glycerate 2,3-phosphomutase, EC 5.4.2.1, 5.4.2.11, 5.4.2.12
   2-Phospho-D-glycerate ⇌ 3-Phosphoglycerate  (cytosol)
   Genes: WP_010871279.1 or WP_010873233.1

5. ATP:3-phospho-D-glycerate 1-phosphotransferase, EC 2.7.2.3
   ATP + 3-Phosphoglycerate ⇌ ADP + 1,3-Bisphospho-D-glycerate  (cytosol)
   Genes: WP_010873144.1

6. D-Glyceraldehyde-3-phosphate:NAD+ oxidoreductase(phosphorylating), EC 1.2.1.12, 1.2.1.59
   NAD + Phosphate + Glyceraldehyde3-phosphate ⇌ NADH + H+ + 1,3-Bisphospho-D-glycerate  (cytosol)
   Genes: WP_014407094.1 or WP_010874115.1

7. D-Glyceraldehyde-3-phosphate:NADP+ oxidoreductase(phosphorylating), EC 1.2.1.13, 1.2.1.59
   NADPH + H+ + 1,3-Bisphospho-D-glycerate → NADP + Phosphate + Glyceraldehyde3-phosphate  (cytosol)
   Genes: WP_010874115.1

8. D-glyceraldehyde-3-phosphate aldose-ketose-isomerase, EC 5.3.1.1
   Glyceraldehyde3-phosphate ⇌ Glycerone-phosphate  (cytosol)
   Genes: WP_010873374.1

9. Ethanol:NAD+ oxidoreductase, EC 1.1.1.1, 1.1.1.71
   NAD + Ethanol ⇌ NADH + H+ + Acetaldehyde  (cytosol)
   Genes: WP_010874320.1

10. Acetaldehyde:NAD+ oxidoreductase, EC 1.2.1.3, 1.2.1.5
   H2O + NAD + Acetaldehyde → NADH + Acetate + 2 H+  (cytosol)
   Genes: WP_010873792.1

11. Acetate:CoA ligase (AMP-forming), EC 6.2.1.1
   ATP + CoA + Acetate → PPi + AMP + Acetyl-CoA + H+  (cytosol)
   Genes: WP_010873726.1

12. acetyl-CoA:enzyme N6-(dihydrolipoyl)lysine S-acetyltransferase, EC 2.3.1.12
   Acetyl-CoA + Dihydrolipoamide ⇌ CoA + S-Acetyldihydrolipoamide  (cytosol)
   Genes: WP_010873236.1

13. 2-(alpha-Hydroxyethyl)thiamine diphosphate:lipoamide, EC 1.2.4.1
   Lipoamide + 2-Hydroxyethyl-ThPP ⇌ TPP + S-Acetyldihydrolipoamide  (cytosol)
   Genes: WP_010873216.1 and WP_010872075.1

14. pyruvate:thiamin diphosphate acetaldehydetransferase (decarboxylating), EC 1.2.4.1, 2.2.1.6, 4.1.1.1
   Pyruvate + TPP + H+ → CO2 + 2-Hydroxyethyl-ThPP  (cytosol)
   Genes: (WP_010873216.1 and WP_010872075.1) or (WP_014407139.1 and WP_010872604.1)

15. alpha-D-Glucose 1-phosphate 1,6-phosphomutase, EC 5.4.2.2, 5.4.2.5
   Glucose-1-phosphate ⇌ D-glucose-6-phosphate  (cytosol)
   Genes: WP_041426079.1

Subsystem: Glycolysis / Gluconeogenesis